Fructose and mannose metabolism in Homo sapiens
Subsystem of blankName (saracardoso/Metabolic_Models), a genome-scale metabolic model of Homo sapiens. It holds 17 reactions and 27 genes.

- ATP + glyceraldehyde → ADP + GAP + H+ in the cytosol. MAR00454 (EC 2.7.1.28), no gene assigned. PMID 12125098. Closed in the default model.
- D-glucitol + NAD+ ⇌ fructose + H+ + NADH in the cytosol. MAR04315 (EC 1.1.1.14), encoded by SORD.
- ATP + fructose → ADP + fructose-6-phosphate + H+ in the cytosol. MAR04319 (EC 2.7.1.1), encoded by HKDC1 or HK1 or HK2 or HK3. PMID 16906315, 7061426, 7150652, 8717435. Closed in the default model.
- ATP + fructose-6-phosphate → ADP + fructose-2,6-bisphosphate + H+ in the cytosol. MAR04297 (EC 2.7.1.105), encoded by PFKFB4 or PFKFB2 or PFKFB1 or PFKFB3. PMID 7506254, 7688733. Closed in the default model.
- fructose-2,6-bisphosphate + H2O → fructose-6-phosphate + Pi in the cytosol. MAR04706 (EC 3.1.3.46, 3.1.3.11), encoded by TIGAR or DLX4 or PFKFB4 or PFKFB2 or PFKFB1 or PFKFB3. PMID 11245921, 12379646, 15170386, 15581487, 16316985, 2837207. Closed in the default model.
- fructose-6-phosphate ⇌ mannose-6-phosphate in the cytosol. MAR04383 (EC 5.3.1.8), encoded by MPI. PMID 10571009, 12231825, 15033941, 2085314, 7702210, 8381960.
- mannose-6-phosphate → mannose-1-phosphate in the cytosol. MAR04385 (EC 5.4.2.8), encoded by POLR3H or PMM1 or PMM2. PMID 10593562, 12889654, 15361947.
- GDP + H+ + mannose-1-phosphate → GDP-mannose + Pi in the cytosol. MAR04386 (EC 2.7.7.22, 2.7.7.13), encoded by GMPPA or RNF123 or GMPPB or AMIGO3. PMID 13876695.
- GDP-mannose → GDP-4-dehydro-6-deoxy-D-mannose + H2O in the cytosol. MAR04399 (EC 4.2.1.47), encoded by GMDS. PMID 9893952.
- GDP-4-dehydro-6-deoxy-D-mannose + H+ + NADH → GDP-L-fucose + NAD+ in the cytosol. MAR04400 (EC 1.1.1.271), encoded by GFUS. PMID 10410995, 2428310, 9603974.
- GDP-L-fucose + PPi ⇌ GTP + H+ + L-fucose-1-phosphate in the cytosol. MAR04401 (EC 2.7.7.30), encoded by TNNI3K or FPGT or FPGT-TNNI3K. PMID 5646162, 6251080.
- 6-deoxy-L-galactose + ATP ⇌ ADP + H+ + L-fucose-1-phosphate in the cytosol. MAR04402 (EC 2.7.1.52), encoded by FCSK. PMID 12056818, 12413479.
- GDP-4-dehydro-6-deoxy-D-mannose + H+ + NADPH → GDP-L-fucose + NADP+ in the cytosol. MAR08768 (EC 1.1.1.271), encoded by GFUS.
- GTP + H+ + mannose-1-phosphate → GDP-mannose + PPi in the cytosol. MAR04387 (EC 2.7.7.13), encoded by GMPPA or GMPPB or AMIGO3. PMID 10025667, 8549746, 9451026. Closed in the default model.
- D-glucitol + NADP+ ⇌ glucose + H+ + NADPH in the cytosol. MAR04316 (EC 1.1.1.21), encoded by AKR1B1 or AKR1B10.
- ATP + mannose → ADP + H+ + mannose-6-phosphate in the cytosol. MAR04490 (EC 2.7.1.1), encoded by HKDC1 or HK1 or HK2 or HK3. PMID 16906315, 7061426, 7150652, 8717435. Closed in the default model.
- D-glucitol + NAD+ → glucose + H+ + NADH in the cytosol. Aldehyde Reductase (EC 1.1.1.21), no gene assigned. PMID 9537432. Closed in the default model.